Purine synthesis in Streptococcus mutans SF12
Subsystem of AGORA2 Streptococcus mutans SF12, a genome-scale metabolic model of Streptococcus mutans SF12, version 2.01. It holds 11 reactions and 11 genes.

- N6-(1,2-Dicarboxyethyl)-AMP <-> AMP + Fumarate in the cytosol. adenylsuccinate lyase (EC 4.3.2.2), encoded by (WP_002267917.1 or SMU105_RS05830) or (WP_002267917.1 or SMU105_RS05830). Rhea 16856; KEGG R01083; MetaNetX MNXR95493.
- (S)-2-[5-Amino-1-(5-phospho-D-ribosyl)imidazole-4-carboxamido]succinate <-> 5-Amino-1-(5-Phospho-D-ribosyl)imidazole-4-carboxamide + Fumarate in the cytosol. adenylosuccinate lyase (EC 4.3.2.2), encoded by (WP_002267917.1 or SMU105_RS05830) or (WP_002267917.1 or SMU105_RS05830). MetaNetX MNXR95494.
- 10-Formyltetrahydrofolate + 5-Amino-1-(5-Phospho-D-ribosyl)imidazole-4-carboxamide <-> 5-Formamido-1-(5-phospho-D-ribosyl)imidazole-4-carboxamide + 5,6,7,8-Tetrahydrofolate in the cytosol. Phosphoribosylaminoimidazolecarboxamide Formyltransferase (EC 2.1.2.3), encoded by 857102.3.685_12.peg. Rhea 22195; KEGG R04560; MetaNetX MNXR95639.
- H2O + IMP <-> 5-Formamido-1-(5-phospho-D-ribosyl)imidazole-4-carboxamide in the cytosol. IMP Cyclohydrolase (EC 2.1.2.3, 3.5.4.10), encoded by 857102.3.685_12.peg. Rhea 18448; KEGG R01127; MetaNetX MNXR100783.
- L-glutamine + H2O + 5-Phospho-alpha-D-ribose 1-diphosphate -> L-glutamate + Diphosphate + 5-Phospho-beta-D-ribosylamine in the cytosol. Glutamine Phosphoribosyldiphosphate Amidotransferase (EC 2.4.2.14), encoded by 857102.3.690.peg. Rhea 14908; KEGG R01072; MetaNetX MNXR100287.
- ATP + Glycine + 5-Phospho-beta-D-ribosylamine -> ADP + N1-(5-Phospho-D-ribosyl)glycinamide + H+ + phosphate in the cytosol. phosphoribosylglycinamide synthetase (EC 6.3.4.13), encoded by 857102.3.744.peg. MetaNetX MNXR69784.
- 10-Formyltetrahydrofolate + N1-(5-Phospho-D-ribosyl)glycinamide -> N2-Formyl-N1-(5-phospho-D-ribosyl)glycinamide + H+ + 5,6,7,8-Tetrahydrofolate in the cytosol. phosphoribosylglycinamide formyltransferase, irreversible (EC 2.1.2.2), encoded by 857102.3.687_3.peg. MetaNetX MNXR2551.
- ATP + N2-Formyl-N1-(5-phospho-D-ribosyl)glycinamide + L-glutamine + H2O -> ADP + 2-(Formamido)-N1-(5-phospho-D-ribosyl)acetamidine + L-glutamate + H+ + phosphate in the cytosol. Phosphoribosylformylglycinamidine Synthase (EC 6.3.5.3), encoded by 857102.3.692_5_6.peg or 857102.3.692_5_6.peg. MetaNetX MNXR103165.
- ATP + 2-(Formamido)-N1-(5-phospho-D-ribosyl)acetamidine -> ADP + 5-amino-1-(5-phospho-D-ribosyl)imidazole + 2 H+ + phosphate in the cytosol. phosphoribosylaminoimidazole synthase (EC 6.3.3.1), encoded by 857102.3.688_8.peg. MetaNetX MNXR103157.
- 5-amino-1-(5-phospho-D-ribosyl)imidazole + ATP + Bicarbonate -> 5-amino-1-(5-phospho-D-ribosyl)imidazole-4-carboxylate + ADP + H+ + phosphate in the cytosol. Phosphoribosylaminoimidazole carboxylase (EC 4.1.1.21), encoded by 857102.3.741_9.peg or 857102.3.742_22.peg. MetaNetX MNXR79878.
- 5-amino-1-(5-phospho-D-ribosyl)imidazole-4-carboxylate + L-aspartate + ATP -> (S)-2-[5-Amino-1-(5-phospho-D-ribosyl)imidazole-4-carboxamido]succinate + ADP + H+ + phosphate in the cytosol. phosphoribosylaminoimidazolesuccinocarboxamide synthase (EC 6.3.2.6), encoded by 857102.3.693_10.peg. MetaNetX MNXR103158.

Genes: WP_002267917.1, SMU105_RS05830, 857102.3.685_12.peg, 857102.3.741_9.peg, 857102.3.742_22.peg, 857102.3.687_3.peg, 857102.3.690.peg, 857102.3.744.peg, 857102.3.688_8.peg, 857102.3.693_10.peg, 857102.3.692_5_6.peg